# Ubiquinone and other terpenoid-quinone biosynthesis - Wolbachia endosymbiont of Anopheles demeilloni
KEGG pathway wep00130
Organism: Wolbachia endosymbiont of Anopheles demeilloni (Prokaryotes > Bacteria > Alphaproteobacteria > Wolbachia)
Projected from a reference pathway through KEGG orthologs, so not all of it need apply to this organism.
Class: Metabolism > Metabolism of cofactors and vitamins

Ubiquinone (UQ), also called coenzyme Q, and plastoquinone (PQ) are electron carriers in oxidative phosphorylation and photosynthesis, respectively. The quinoid nucleus of ubiquinone is derived from the shikimate pathway; 4-hydroxybenzoate is directly formed from chorismate in bacteria, while it can be formed from either chorismate or tyrosine in yeast. The following biosynthesis of terpenoid moiety involves reactions of prenylation, decarboxylation, and three hydroxylations alternating with three methylations. The order of these reactions are somewhat different between bacteria and yeast. Phylloquinone (vitamin K1), menaquinone (vitamin K2), and tocopherol (vitamin E) are fat-soluble vitamins. Phylloquinone is a compound present in all photosynthetic plants serving as a cofactor for photosystem I-mediated electron transport. Menaquinone is an obligatory component of the electron-transfer pathway in bacteria.

## Ubiquinone biosynthesis, prokaryotes, chorismate (+ polyprenyl-PP) => ubiquinol (module M00117, partly present)
1. Chorismate <=> 4-Hydroxybenzoate. Reaction R01302. No gene is listed for this step.
2. 4-Hydroxybenzoate + all-trans-Polyprenyl diphosphate => 4-Hydroxy-3-polyprenylbenzoate. all-trans-Polyprenyl diphosphate + 4-Hydroxybenzoate <=> 4-Hydroxy-3-polyprenylbenzoate + Diphosphate (R05000, EC 2.5.1.39). Catalysed by 4-hydroxybenzoate polyprenyltransferase: ubiA (JSQ73_006055).
3. 4-Hydroxy-3-polyprenylbenzoate => 2-Polyprenylphenol. 2-Polyprenylphenol + CO2 <=> 4-Hydroxy-3-polyprenylbenzoate (R04985, EC 4.1.1.98). Catalysed by 4-hydroxy-3-polyprenylbenzoate decarboxylase: JSQ73_002195; flavin prenyltransferase: JSQ73_003865.
4. 2-Polyprenylphenol => 2-Polyprenyl-6-hydroxyphenol. Reaction R08768. No gene is listed for this step.
5. 2-Polyprenyl-6-hydroxyphenol => 2-Polyprenyl-6-methoxyphenol. 2-Polyprenyl-6-hydroxyphenol + S-Adenosyl-L-methionine <=> 2-Polyprenyl-6-methoxyphenol + S-Adenosyl-L-homocysteine (R08769, EC 2.1.1.222). Catalysed by 2-polyprenyl-6-hydroxyphenyl methylase / 3-demethylubiquinone-9 3-methyltransferase: ubiG (JSQ73_000985).
6. 2-Polyprenyl-6-methoxyphenol => 2-Methoxy-6-all-trans-polyprenyl-1,4-benzoquinol. 2-Polyprenyl-6-methoxyphenol + Oxygen <=> 2-Methoxy-6-all-trans-polyprenyl-1,4-benzoquinol + H2O (R12658, EC 1.14.13.-). Catalysed by 2-octaprenyl-6-methoxyphenol hydroxylase: ubiH (JSQ73_000720).
7. 2-Methoxy-6-all-trans-polyprenyl-1,4-benzoquinol => 5-Methoxy-2-methyl-3-(all-trans-polyprenyl)benzene-1,4-diol. S-Adenosyl-L-methionine + 2-Methoxy-6-all-trans-polyprenyl-1,4-benzoquinol <=> S-Adenosyl-L-homocysteine + 5-Methoxy-2-methyl-3-(all-trans-polyprenyl)benzene-1,4-diol (R09737, EC 2.1.1.201). Catalysed by demethylmenaquinone methyltransferase / 2-methoxy-6-polyprenyl-1,4-benzoquinol methylase: ubiE (JSQ73_005870).
8. 5-Methoxy-2-methyl-3-(all-trans-polyprenyl)benzene-1,4-diol => 3-Demethylubiquinol. 5-Methoxy-2-methyl-3-(all-trans-polyprenyl)benzene-1,4-diol + Reduced acceptor + Oxygen <=> 3-Demethylubiquinol + Acceptor + H2O (R12067, EC 1.14.99.60). Catalysed by 3-demethoxyubiquinol 3-hydroxylase: JSQ73_004475.
9. 3-Demethylubiquinol => Ubiquinol. S-Adenosyl-L-methionine + 3-Demethylubiquinol <=> S-Adenosyl-L-homocysteine + Ubiquinol (R12657, EC 2.1.1.64). Catalysed by 2-polyprenyl-6-hydroxyphenyl methylase / 3-demethylubiquinone-9 3-methyltransferase: ubiG.

## Further reactions
- Demethylmenaquinol => Menaquinol. Demethylmenaquinol + S-Adenosyl-L-methionine <=> Menaquinol + S-Adenosyl-L-homocysteine (R09736, EC 2.1.1.163). Catalysed by demethylmenaquinone methyltransferase / 2-methoxy-6-polyprenyl-1,4-benzoquinol methylase: ubiE.
- Links 2-Polyprenyl-3-methyl-6-methoxy-1,4-benzoquinone and 2-Polyprenyl-3-methyl-5-hydroxy-6-methoxy-1,4-benzoquinone. 2-Polyprenyl-3-methyl-6-methoxy-1,4-benzoquinone + Reduced acceptor + Oxygen <=> 2-Polyprenyl-3-methyl-5-hydroxy-6-methoxy-1,4-benzoquinone + Acceptor + H2O (R08775, EC 1.14.13.-). Catalysed by 3-demethoxyubiquinol 3-hydroxylase: JSQ73_004475.
- 2-Polyprenyl-6-methoxyphenol + Oxygen <=> 2-Polyprenyl-6-methoxy-1,4-benzoquinone + H2O (R08773, EC 1.14.13.-). Catalysed by 2-octaprenyl-6-methoxyphenol hydroxylase: ubiH.
- 2-Polyprenyl-6-methoxy-1,4-benzoquinone + S-Adenosyl-L-methionine <=> 2-Polyprenyl-3-methyl-6-methoxy-1,4-benzoquinone + S-Adenosyl-L-homocysteine (R08774). Catalysed by demethylmenaquinone methyltransferase / 2-methoxy-6-polyprenyl-1,4-benzoquinol methylase: ubiE.
